Methionine Biosynthesis in Pseudomonas aeruginosa PAO1
Subsystem of Pseudomonas aeruginosa PAO1 SEED model (binfalse/BiVeS-SBML), a genome-scale metabolic model of Pseudomonas aeruginosa PAO1. It holds 18 reactions and 17 genes.

reaction | equation | compartment | EC | gene rule | PMID
5-methyltetrahydrofolate:NAD+ oxidoreductase | NAD + 5-Methyltetrahydrofolate <-> NADH + H+ + 5-10-Methylenetetrahydrofolate | cytosol | 1.5.1.20 | peg.431 | -
5-methyltetrahydrofolate:NADP+ oxidoreductase | NADP + 5-Methyltetrahydrofolate <-> NADPH + H+ + 5-10-Methylenetetrahydrofolate | cytosol | 1.5.1.20 | peg.431 | -
L-Homoserine:NADP+ oxidoreductase | NADP + L-Homoserine <-> NADPH + H+ + L-Aspartate4-semialdehyde | cytosol | 1.1.1.3 | peg.3735 | -
serine O-acetyltransferase | Acetyl-CoA + DL-Serine_C3H7NO3 -> CoA + O-Acetyl-L-serine | cytosol | 2.3.1.30 | peg.3815 | -
O3-Acetyl-L-serine acetate-lyase (adding hydrogen sulfide) | H2S + O-Acetyl-L-serine -> Acetate + H+ + L-Cysteine | cytosol | 2.5.1.47 | (peg.1062) or (peg.2104) or (peg.2709) or (peg.933) | -
O-Acetyl-L-homoserine acetate-lyase (adding methanethiol) | H2S2O3 + O-Acetyl-L-homoserine + trdrd <-> Acetate + Sulfite + Homocysteine + trdox | cytosol | 2.5.1.49 | (peg.3107) or (peg.5022) | -
cysteine synthase (Thiosulfate) | H2S2O3 + O-Acetyl-L-serine + trdrd <-> Acetate + Sulfite + L-Cysteine + trdox | cytosol | 4.2.99.8 | (peg.1062) or (peg.2104) or (peg.2709) | -
L-Cysteine L-homocysteine-lyase (deaminating) | H2O + L-Cysteine -> NH3 + Pyruvate + H2S | cytosol | 4.4.1.1 | peg.401 | -
O-Acetyl-L-homoserine acetate-lyase (adding methanethiol) | H2S + O-Acetyl-L-homoserine -> Acetate + H+ + Homocysteine | cytosol | 2.5.1.49 | (peg.3107) or (peg.5022) | -
5-Methyltetrahydropteroyltri-L-glutamate:L-homocysteine | Homocysteine + 5-Methyltetrahydropteroyltri-L-glutamate <-> 2-Amino-4-(methylthio)butyric acid + Tetrahydropteroyltri-L-glutamate | cytosol | 2.1.1.14 | peg.1927 | -
ATP:L-methione S-adenosyltransferase | H2O + ATP + 2-Amino-4-(methylthio)butyric acid -> Phosphate + PPi + S-Adenosyl-L-methionine | cytosol | 2.5.1.6 | peg.547 | -
5-Methyltetrahydrofolate:L-homocysteine S-methyltransferase | Homocysteine + 5-Methyltetrahydrofolate <-> 2-Amino-4-(methylthio)butyric acid + Tetrahydrofolate | cytosol | 2.1.1.13 | peg.1844 | -
L-Serine hydro-lyase (adding homocysteine) | DL-Serine_C3H7NO3 + Homocysteine <-> H2O + Cystathionine | cytosol | 4.2.1.22 | peg.400 | -
L-Cystathionine Lysteine-lyase (deaminating) | H2O + Cystathionine -> NH3 + L-Cysteine + 2-Oxobutyrate | cytosol | 4.4.1.1 | peg.401 | -
O-Succinyl-L-homoserine succinate-lyase (adding cysteine) | H2S + O-Succinyl-L-homoserine <-> Succinate + H+ + Homocysteine | cytosol | 2.5.1.48 | (peg.3107) or (peg.5022) | -
S-Adenosyl-L-homocysteine hydrolase | H2O + S-Adenosyl-homocysteine <-> Homocysteine + Adenosine | cytosol | 3.3.1.1 | peg.433 | -
ATP:L-homoserine O-phosphotransferase | ATP + L-Homoserine <-> ADP + O-Phospho-L-homoserine | cytosol | 2.7.1.39 | peg.5492 | -
Acetyl-CoA:L-homoserine O-acetyltransferase | Acetyl-CoA + L-Homoserine -> CoA + O-Acetyl-L-homoserine | cytosol | 2.3.1.31 | peg.391 | -

Genes: peg.3107, peg.5022, peg.431, peg.1927, peg.3735, peg.3815, peg.401, peg.1062, peg.2104, peg.2709, peg.933, peg.5492, peg.391, peg.547, peg.400, peg.433, peg.1844